Pyruvate metabolism in an organism or community that the file does not name
Subsystem of NP_bin_56_pep (JianfengLiu1/Biohydrogen_GEMs_iMeta), a genome-scale metabolic model of an organism or community that the file does not name. It holds 4 reactions and 3 genes.
The model file names no subsystems; reactions are grouped by the subsystem or pathway that their identifiers have in BiGG, VMH, KEGG or MetaCyc, so a group may be only a fragment of its pathway.

1. Acetate kinase (ACKr), EC 2.7.2.1, 2.7.2.15
   Acetate + ATP <-> Acetyl phosphate + ADP  (cytosol)
   Genes: NP_bin_56_GM000146

2. Phosphotransacetylase (PTAr), EC 2.3.1.8
   Acetyl-CoA + Phosphate <-> Acetyl phosphate + CoA  (cytosol)

3. Alcohol dehydrogenase  reverse rxn  acetaldehyde   ethanol (ALCD2ir), EC 1.1.1.1, 1.1.1.71
   Acetaldehyde + H+ + NADH <-> Ethanol + NAD+  (cytosol)
   Genes: NP_bin_56_GM001019

4. Sodium transport out via ABC system (NAabcO), EC 3.6.3.15, 3.6.3.7
   ATP [cytosol] + H2O [cytosol] + Sodium [cytosol] -> ADP [cytosol] + H+ [cytosol] + Sodium [extracellular space] + Phosphate [cytosol]
   Genes: NP_bin_56_GM001814

Genes: NP_bin_56_GM000146, NP_bin_56_GM001019, NP_bin_56_GM001814